Fatty acid degradation in Homo sapiens
Subsystem of Path2Models BMID000000140905, a genome-scale metabolic model of Homo sapiens. It holds 37 reactions and 70 genes.
The model assigns no subsystems; reactions are grouped by the KEGG pathway of their KEGG reaction, so a group may be only a fragment of its pathway. Arrows are two-way because the pipeline did not curate directions.

1. myristoyl-CoA:acetylCoA C-myristoyltransferase, EC 2.3.1.155, 2.3.1.16, 2.3.1.9
   CoA + 3-oxopalmitoyl-CoA(4-) <=> acetyl-CoA(4-) + myristoyl-CoA(4-)  (intracellular)
   Genes: ACAA2 or HADHB or ACAA1

2. Lauroyl-CoA:acetyl-CoA C-acyltransferase, EC 2.3.1.155, 2.3.1.16, 2.3.1.9
   CoA + 3-oxotetradecanoyl-CoA <=> acetyl-CoA(4-) + lauroyl-CoA(4-)  (intracellular)
   Genes: ACAA2 or HADHB or ACAA1

3. Decanoyl-CoA:acetyl-CoA C-acyltransferase, EC 2.3.1.155, 2.3.1.16, 2.3.1.9
   CoA + 3-oxolauroyl-CoA <=> acetyl-CoA(4-) + decanoyl-CoA  (intracellular)
   Genes: ACAA2 or HADHB or ACAA1

4. Octanoyl-CoA:acetyl-CoA C-acyltransferase, EC 2.3.1.155, 2.3.1.16, 2.3.1.9
   CoA + 3-oxodecanoyl-CoA <=> acetyl-CoA(4-) + octanoyl-CoA(4-)  (intracellular)
   Genes: ACAA2 or HADHB or ACAA1

5. Hexanoyl-CoA:acetyl-CoA C-acyltransferase, EC 2.3.1.155, 2.3.1.16, 2.3.1.9
   CoA + 3-oxooctanoyl-CoA <=> acetyl-CoA(4-) + hexanoyl-CoA  (intracellular)
   Genes: ACAA2 or HADHB or ACAA1

6. butanoyl-CoA:acetyl-CoA C-butanoyltransferase, EC 2.3.1.155, 2.3.1.16, 2.3.1.9
   CoA + 3-oxohexanoyl-CoA <=> acetyl-CoA(4-) + butanoyl-CoA  (intracellular)
   Genes: ACAA2 or HADHB or ACAT1 or ACAT2 or ACAA1

7. Acetyl-CoA:acetyl-CoA C-acetyltransferase, EC 2.3.1.16, 2.3.1.9
   CoA + acetoacetyl-CoA(4-) <=> 2 acetyl-CoA(4-)  (intracellular)
   Genes: ACAT1 or ACAT2

8. Butanoyl-CoA:oxygen 2-oxidoreductase, EC 1.3.3.6, 1.3.8.1, 1.3.8.7, 1.3.99.-, 1.3.99.2, 1.3.99.3
   H(+) + crotonoyl-CoA(4-) + FADH2 <=> H(+) + butanoyl-CoA + FAD  (intracellular)
   Genes: ACADSB or ACADS or ACADM or ACOX1 or ACOX3

9. Hexanoyl-CoA:(acceptor) 2,3-oxidoreductase, EC 1.3.3.6, 1.3.8.1, 1.3.8.7, 1.3.8.8, 1.3.99.-, 1.3.99.13, 1.3.99.2, 1.3.99.3
   H(+) + FADH2 + trans-hex-2-enoyl-CoA <=> H(+) + hexanoyl-CoA + FAD  (intracellular)
   Genes: ACADSB or ACADS or ACADM or ACADL or ACOX1 or ACOX3 or MECR

10. Octanoyl-CoA:oxygen 2-oxidoreductase, EC 1.3.3.6, 1.3.8.7, 1.3.8.8, 1.3.99.-, 1.3.99.13, 1.3.99.3
   H(+) + octanoyl-CoA(4-) + FAD <=> H(+) + FADH2 + trans-oct-2-enoyl-CoA  (intracellular)
   Genes: ACADM or ACADL or ACOX1 or ACOX3 or MECR

11. (S)-Hydroxyoctanoyl-CoA hydro-lyase, EC 4.2.1.17, 4.2.1.74
   H2O + trans-oct-2-enoyl-CoA <=> (S)-3-hydroxyoctanoyl-CoA  (intracellular)
   Genes: ECHS1 or HADHA or EHHADH

12. (S)-hydroxyoctanoyl-CoA:NAD+ oxidoreductase, EC 1.1.1.211, 1.1.1.35
   H(+) + NADH(2-) + 3-oxooctanoyl-CoA <=> (S)-3-hydroxyoctanoyl-CoA + NAD(+)  (intracellular)
   Genes: HADHA or HADH or EHHADH

13. (S)-3-Hydroxyhexadecanoyl-CoA:NAD+ oxidoreductase, EC 1.1.1.211, 1.1.1.35
   H(+) + NADH(2-) + 3-oxopalmitoyl-CoA(4-) <=> NAD(+) + (S)-3-hydroxypalmitoyl-CoA  (intracellular)
   Genes: HADHA or EHHADH or HADH

14. (S)-3-Hydroxyhexadecanoyl-CoA hydro-lyase, EC 4.2.1.17, 4.2.1.74
   H2O + (E)-hexadec-2-enoyl-CoA <=> (S)-3-hydroxypalmitoyl-CoA  (intracellular)
   Genes: ECHS1 or HADHA or EHHADH

15. (S)-3-Hydroxytetradecanoyl-CoA:NAD+ oxidoreductase, EC 1.1.1.211, 1.1.1.35
   H(+) + NADH(2-) + 3-oxotetradecanoyl-CoA <=> (S)-3-hydroxytetradecanoyl-CoA + NAD(+)  (intracellular)
   Genes: HADHA or EHHADH or HADH

16. (S)-3-Hydroxytetradecanoyl-CoA hydro-lyase, EC 4.2.1.17, 4.2.1.74
   H2O + trans-tetradec-2-enoyl-CoA <=> (S)-3-hydroxytetradecanoyl-CoA  (intracellular)
   Genes: ECHS1 or HADHA or EHHADH

17. (S)-3-hydroxydodecanoyl-CoA:NAD+ oxidoreductase, EC 1.1.1.211, 1.1.1.35
   H(+) + NADH(2-) + 3-oxolauroyl-CoA <=> (S)-3-hydroxylauroyl-CoA + NAD(+)  (intracellular)
   Genes: HADHA or EHHADH or HADH

18. (S)-3-Hydroxydodecanoyl-CoA hydro-lyase, EC 4.2.1.17, 4.2.1.74
   H2O + trans-dodec-2-enoyl-CoA(4-) <=> (S)-3-hydroxylauroyl-CoA  (intracellular)
   Genes: ECHS1 or HADHA or EHHADH

19. (S)-hydroxydecanoyl-CoA:NAD+ oxidoreductase, EC 1.1.1.211, 1.1.1.35
   H(+) + NADH(2-) + 3-oxodecanoyl-CoA <=> (S)-3-hydroxydecanoyl-CoA + NAD(+)  (intracellular)
   Genes: HADHA or HADH or EHHADH

20. (S)-Hydroxydecanoyl-CoA hydro-lyase, EC 4.2.1.17, 4.2.1.74
   H2O + trans-dec-2-enoyl-CoA <=> (S)-3-hydroxydecanoyl-CoA  (intracellular)
   Genes: ECHS1 or HADHA or EHHADH

21. (S)-hydroxyhexanoyl-CoA:NAD+ oxidoreductase, EC 1.1.1.211, 1.1.1.35
   H(+) + NADH(2-) + 3-oxohexanoyl-CoA <=> (S)-3-hydroxyhexanoyl-CoA + NAD(+)  (intracellular)
   Genes: HADHA or HADH or EHHADH

22. (S)-Hydroxyhexanoyl-CoA hydro-lyase, EC 4.2.1.-, 4.2.1.17, 4.2.1.74
   H2O + trans-hex-2-enoyl-CoA <=> (S)-3-hydroxyhexanoyl-CoA  (intracellular)
   Genes: ECHS1 or HADHA or EHHADH

23. (S)-3-Hydroxybutanoyl-CoA:NAD+ oxidoreductase, EC 1.1.1.157, 1.1.1.211, 1.1.1.35
   H(+) + NADH(2-) + acetoacetyl-CoA(4-) <=> (S)-3-hydroxybutanoyl-CoA(4-) + NAD(+)  (intracellular)
   Genes: EHHADH or HADH

24. (S)-3-Hydroxybutanoyl-CoA hydro-lyase, EC 4.2.1.-, 4.2.1.116, 4.2.1.17, 4.2.1.55
   H2O + crotonoyl-CoA(4-) <=> (S)-3-hydroxybutanoyl-CoA(4-)  (intracellular)
   Genes: ECHS1 or EHHADH or HADHA

25. primary_alcohol:NAD+ oxidoreductase, EC 1.1.1.1, 1.1.1.71
   H(+) + NADH(2-) + aldehyde <=> NAD(+) + a primary alcohol  (intracellular)
   Genes: ADH1A or ADH1B or ADH1C or ADH4 or ADH5 or ADH6 or ADH7 or MetaCyc_MONOMER66_321 or MetaCyc_HS16362_MONOMER or MetaCyc_HS10598_MONOMER or MetaCyc_HS10600_MONOMER or MetaCyc_HS06569_MONOMER or MetaCyc_HS10601_MONOMER

26. Aldehyde:NAD+ oxidoreductase, EC 1.2.1.3, 1.2.1.5
   H2O + aldehyde + NAD(+) <=> 2 H(+) + NADH(2-) + fatty acid anion  (intracellular)
   Genes: ALDH2 or ALDH1B1 or ALDH9A1 or ALDH3A2 or ALDH7A1 or MetaCyc_MONOMER66_302 or MetaCyc_HS06100_MONOMER or MetaCyc_HS17339_MONOMER or MetaCyc_HS01061_MONOMER or MetaCyc_HS06276_MONOMER or MetaCyc_HS06992_MONOMER

27. Fatty acid,reduced rubredoxin:oxygen oxidoreductase (omega-hydroxylating), EC 1.14.15.3
   H2O + an oxidized rubredoxin + omega-hydroxy fatty acid <=> dioxygen + a reduced rubredoxin + fatty acid anion  (intracellular)
   Genes: CYP4A11 or CYP4A22

28. Fatty acid,reduced-flavoprotein:oxygen oxidoreductase (omega-hydroxylating), EC 1.14.15.3
   H2O + an oxidized flavoprotein + omega-hydroxy fatty acid <=> a reduced flavoprotein + dioxygen + fatty acid anion  (intracellular)
   Genes: CYP4A11 or CYP4A22

29. aldehyde:acceptor oxidoreductase, EC 1.2.99.3, 1.2.99.6, 1.2.99.7
   H2O + aldehyde + an oxidized electron acceptor <=> H(+) + AH2 + fatty acid anion  (intracellular)
   Genes: MetaCyc_HS11927_MONOMER

30. Decanoyl-CoA:(acceptor) 2,3-oxidoreductase, EC 1.3.3.6, 1.3.8.7, 1.3.8.8, 1.3.99.-, 1.3.99.13, 1.3.99.3
   H(+) + FADH2 + trans-dec-2-enoyl-CoA <=> H(+) + decanoyl-CoA + FAD  (intracellular)
   Genes: ACADM or ACADL or ACOX1 or ACOX3 or MECR

31. Lauroyl-CoA:(acceptor) 2,3-oxidoreductase, EC 1.3.3.6, 1.3.8.7, 1.3.8.8, 1.3.99.-, 1.3.99.13, 1.3.99.3
   H(+) + lauroyl-CoA(4-) + FAD <=> H(+) + FADH2 + trans-dodec-2-enoyl-CoA(4-)  (intracellular)
   Genes: ACADM or ACADL or ACOX1 or ACOX3 or MECR

32. Tetradecanoyl-CoA:(acceptor) 2,3-oxidoreductase, EC 1.3.3.6, 1.3.8.7, 1.3.8.8, 1.3.8.9, 1.3.99.-, 1.3.99.13, 1.3.99.3
   H(+) + myristoyl-CoA(4-) + FAD <=> H(+) + FADH2 + trans-tetradec-2-enoyl-CoA  (intracellular)
   Genes: ACADM or ACADL or ACOX1 or ACOX3 or ACADVL or MECR

33. cis,cis-3,6-Dodecadienoyl-CoA delta3-cis-delta2-trans-isomerase, EC 5.3.3.8
   trans,cis-Lauro-2,6-dienoyl-CoA <=> cis,cis-3,6-Dodecadienoyl-CoA  (intracellular)
   Genes: ECI2 or ECI1 or EHHADH

34. Glutaryl-CoA:(acceptor) 2,3-oxidoreductase (decarboxylating), EC 1.3.8.6, 1.3.99.7
   H(+) + CO(2) + crotonoyl-CoA(4-) + FADH2 <=> 2 H(+) + glutaryl-CoA(5-) + FAD  (intracellular)
   Genes: GCDH

35. Palmitoyl-CoA:oxygen 2-oxidoreductase, EC 1.3.3.6, 1.3.8.7, 1.3.8.8, 1.3.8.9, 1.3.99.-, 1.3.99.13, 1.3.99.3
   H(+) + palmitoyl-CoA + FAD <=> H(+) + FADH2 + (E)-hexadec-2-enoyl-CoA  (intracellular)
   Genes: ACADM or ACADL or ACOX1 or ACOX3 or ACADVL or MECR

36. Palmitate:CoA ligase (AMP-forming), EC 6.2.1.12, 6.2.1.3
   diphosphate(3-) + AMP + palmitoyl-CoA <=> palmitate + CoA + ATP  (intracellular)
   Genes: ACSL1 or ACSL3 or ACSL4 or ACSBG1 or ACSL6 or ACSL5 or ACSBG2 or PPT1 or PPT2 or MetaCyc_HS07766_MONOMER or MetaCyc_HS01349_MONOMER or MetaCyc_HS04703_MONOMER or MetaCyc_HS00935_MONOMER or MetaCyc_HS06695_MONOMER or MetaCyc_HS05377_MONOMER or MetaCyc_HS02532_MONOMER

37. Palmitoyl-CoA:L-carnitine O-palmitoyltransferase, EC 2.3.1.21
   (R)-carnitine + palmitoyl-CoA <=> CoA + (S)-palmitoylcarnitine  (intracellular)
   Genes: CPT1C or CPT1A or CPT1B or CPT2 or MetaCyc_HS09892_MONOMER or MetaCyc_HS03286_MONOMER or MetaCyc_HS08187_MONOMER

Genes: ECHS1, HADHA, EHHADH, HADH, ACAA2, HADHB, ACAA1, ACAT1, ACAT2, ACADSB, ACADS, ACADM, ACADL, ACOX1, ACOX3, MECR, ECI2, ECI1, ADH1A, ADH1B, ADH1C, ADH4, ADH5, ADH6, ADH7, MetaCyc_MONOMER66_321, MetaCyc_HS16362_MONOMER, MetaCyc_HS10598_MONOMER, MetaCyc_HS10600_MONOMER, MetaCyc_HS06569_MONOMER, MetaCyc_HS10601_MONOMER, GCDH, ACADVL, ALDH2, ALDH1B1, ALDH9A1, ALDH3A2, ALDH7A1, MetaCyc_MONOMER66_302, MetaCyc_HS06100_MONOMER, MetaCyc_HS17339_MONOMER, MetaCyc_HS01061_MONOMER, MetaCyc_HS06276_MONOMER, MetaCyc_HS06992_MONOMER, CYP4A11, CYP4A22, ACSL1, ACSL3, ACSL4, ACSBG1, ACSL6, ACSL5, ACSBG2, PPT1, PPT2, MetaCyc_HS07766_MONOMER, MetaCyc_HS01349_MONOMER, MetaCyc_HS04703_MONOMER, MetaCyc_HS00935_MONOMER, MetaCyc_HS06695_MONOMER, MetaCyc_HS05377_MONOMER, MetaCyc_HS02532_MONOMER, CPT1C, CPT1A, CPT1B, CPT2, MetaCyc_HS09892_MONOMER, MetaCyc_HS03286_MONOMER, MetaCyc_HS08187_MONOMER, MetaCyc_HS11927_MONOMER